Methane metabolism in Sellimonas intestinalis == Drancourtella massiliensis (metagenomic species pangenome msp_0274)
Subsystem of Gut microbiome atlas model msp_0274, a genome-scale metabolic model of Sellimonas intestinalis == Drancourtella massiliensis (metagenomic species pangenome msp_0274). It holds 9 reactions.
The model file names no subsystems; reactions are grouped by the subsystem or pathway that their identifiers have in BiGG, VMH, KEGG or MetaCyc, so a group may be only a fragment of its pathway.

1. S-Formylglutathione hydrolase, EC 3.1.2.12
   H2O + S-Formylglutathione -> GSH + Formate + H+  (cytosol)

2. Formate:NADP+ oxidoreductase, EC 1.2.1.43
   NADP + Formate -> NADPH + CO2  (cytosol)

3. rxn07849, EC 1.2.99.5
   H2O + Formylmethanofuran <-> Formate + Methanofuran  (cytosol)

4. rxn03644, EC 5.-.-.-
   D-arabino-6-Phospho-hex-3-ulose <-> D-fructose-6-phosphate  (cytosol)

5. ATP:D-fructose-6-phosphate 1-phosphotransferase, EC 2.7.1.11
   ATP + D-fructose-6-phosphate -> ADP + D-fructose-1,6-bisphosphate  (cytosol)

6. D-Fructose-1,6-bisphosphate 1-phosphohydrolase, EC 3.1.3.11
   H2O + D-fructose-1,6-bisphosphate -> Phosphate + H+ + D-fructose-6-phosphate  (cytosol)

7. D-Fructose-1,6-bisphosphate D-glyceraldehyde-3-phosphate-lyase, EC 4.1.2.13
   D-fructose-1,6-bisphosphate <-> Glycerone-phosphate + Glyceraldehyde3-phosphate  (cytosol)

8. rxn11858, EC 4.1.3.-
   H2O + Acetyl-CoA + 2-Oxoadipate -> CoA + H+ + (R)-(homo)2citrate  (cytosol)

9. rxn11859, EC 4.1.3.-
   H2O + Acetyl-CoA + 2-Oxopimelate -> CoA + H+ + (R)-(homo)3citrate  (cytosol)